One subsystem of AP024503 (sDiegoMart/coralme), a genome-scale metabolic model of an organism or community that the file does not name: 9 reactions and 15 genes.
The model file names no subsystems; reactions are grouped by the subsystem or pathway that their identifiers have in BiGG, VMH, KEGG or MetaCyc, so a group may be only a fragment of its pathway.

- H2O + NAD+ + Glycolaldehyde → 2 H+ + NADH + Glycolate in the cytosol. Glycolaldehyde dehydrogenase (EC 1.2.1.21, 1.2.1.-), encoded by G_PA14_11810 [PproGo58_51750] or G_PA14_11810 [PproGo58_51750].
- ATP + 2 Amino 4 hydroxy 6 hydroxymethyl 7 8 dihydropteridine → H+ + AMP + 2 Amino 4 hydroxy 6 hydroxymethyl 7 8 dihydropteridine diphosphate in the cytosol. 2-amino-4-hydroxy-6-hydroxymethyldihydropteridine diphosphokinase (EC 2.7.6.3), encoded by G_PA14_62570 [PproGo58_49850] or G_PA14_07600 [PproGo58_53400].
- 4-Aminobenzoate + 2 Amino 4 hydroxy 6 hydroxymethyl 7 8 dihydropteridine diphosphate → Diphosphate + Dihydropteroate in the cytosol. Dihydropteroate synthase (EC 2.5.1.15), encoded by G_PA14_62850 [PproGo58_08130].
- 10-Formyltetrahydrofolate + H2O → H+ + Formate + 5,6,7,8-Tetrahydrofolate in the cytosol. Formyltetrahydrofolate deformylase (EC 3.5.1.10), encoded by G_PA14_56060 [PproGo58_45310] or G_PA14_71530 [PproGo58_54040].
- NAD+ + Glycine + 5,6,7,8-Tetrahydrofolate → Ammonium + NADH + CO2 + 5,10-Methylenetetrahydrofolate in the cytosol. Glycine Cleavage System (EC 1.4.4.2, 1.8.1.4, 2.1.2.10), encoded by (G_PA14_68860 [PproGo58_56390] and G_PA14_68850 [PproGo58_56370] and G_PA14_68870 [PproGo58_56400] and G_PA14_43970 [PproGo58_16900]) or (G_PA14_32985 [PproGo58_44800] and G_PA14_33000 [PproGo58_44810] and G_PA14_33040 [PproGo58_44840] and G_PA14_43970 [PproGo58_16900]).
- 2 H+ + NADPH + 5,10-Methylenetetrahydrofolate → NADP+ + 5-Methyltetrahydrofolate in the cytosol. 5 10 methylenetetrahydrofolatereductase  NADPH (EC 1.5.1.20), encoded by G_PA14_05590 [PproGo58_54800].
- NADP+ + 5,10-Methylenetetrahydrofolate ⇌ NADPH + 5,10-Methenyltetrahydrofolate in the cytosol. Methylenetetrahydrofolate dehydrogenase (NADP) (EC 1.5.1.5, 3.5.4.9), encoded by G_PA14_41350 [PproGo58_38620].
- H2O + 5,10-Methenyltetrahydrofolate ⇌ 10-Formyltetrahydrofolate + H+ in the cytosol. Methenyltetrahydrofolate cyclohydrolase (EC 1.5.1.15, 3.5.4.9, 1.5.1.5), encoded by G_PA14_41350 [PproGo58_38620].
- 2 H+ + NADH + 5,10-Methylenetetrahydrofolate → NAD+ + 5-Methyltetrahydrofolate in the cytosol. 5,10-methylenetetrahydrofolate reductase (NADH) (EC 1.5.1.20), encoded by G_PA14_05590 [PproGo58_54800].

Subsystem: Folate Metabolism